One subsystem of AGORA2 Escherichia coli KTE27, a genome-scale metabolic model of Escherichia coli KTE27, version 2.01: 38 reactions and 75 genes.

1. 6-phospho-beta-glucosidase, EC 3.2.1.86
   Water + Salicin 6-phosphate -> 2-(Hydroxymethyl)phenol + D-Glucose 6-phosphate  (cytosol)
   Genes: WP_000110376.1 or WP_001350137.1 or WP_000078750.1 or WEM_RS12820 or WEM_RS05825 or WEM_RS01375 or WP_000643257.1 or WP_000012592.1
   MetaNetX MNXR68225

2. alpha-D-Glucose 6-phosphate ketol-isomerase, EC 5.3.1.9
   D-Glucose 6-phosphate <-> beta-D-glucose 6-phosphate  (cytosol)
   Genes: WEM_RS17100 or WP_000789981.1
   MetaNetX MNXR69084

3. beta-D-Glucose 6-phosphate ketol-isomerase, EC 5.3.1.9
   beta-D-glucose 6-phosphate <-> D-Fructose 6-phosphate  (cytosol)
   Genes: WP_000789981.1 or WEM_RS17100
   MetaNetX MNXR82946

4. Phosphofructokinase, EC 2.7.1.11
   ATP + D-Fructose 6-phosphate -> ADP + D-Fructose 1,6-bisphosphate + proton  (cytosol)
   Genes: 1169346.3.2565_23.peg or 1169346.3.5038_22.peg
   MetaNetX MNXR102507

5. Fructose-Bisphosphate Aldolase, EC 4.1.2.13
   D-Fructose 1,6-bisphosphate <-> Dihydroxyacetone phosphate + Glyceraldehyde 3-phosphate  (cytosol)
   Genes: 1169346.3.3021_4.peg or 1169346.3.3897_5.peg or 1169346.3.4575_5.peg
   Rhea 14732; KEGG R01068; MetaNetX MNXR99459

6. Triose-Phosphate Isomerase, EC 5.3.1.1
   Dihydroxyacetone phosphate <-> Glyceraldehyde 3-phosphate  (cytosol)
   Genes: 1169346.3.5041_45.peg
   KEGG R01015; MetaNetX MNXR104918

7. Glyceraldehyde-3-Phosphate Dehydrogenase, EC 1.2.1.12, 1.2.1.59
   Glyceraldehyde 3-phosphate + Nicotinamide adenine dinucleotide + hydrogenphosphate <-> 3-Phospho-D-glyceroyl phosphate + proton + Nicotinamide adenine dinucleotide - reduced  (cytosol)
   Genes: 1169346.3.2296_11.peg
   Rhea 10303; KEGG R01061; MetaNetX MNXR100040

8. Acylphosphatase, EC 3.6.1.7
   3-Phospho-D-glyceroyl phosphate + Water -> 3-Phospho-D-glycerate + proton + hydrogenphosphate  (cytosol)
   Genes: WEM_RS18985
   KEGG R01515; MetaNetX MNXR95410

9. Phosphoglycerate Kinase, EC 2.7.2.3
   3-Phospho-D-glycerate + ATP <-> 3-Phospho-D-glyceroyl phosphate + ADP  (cytosol)
   Genes: 1169346.3.3898_30.peg
   Rhea 14804; KEGG R01512; MetaNetX MNXR102538

10. Diphosphoglyceromutase, EC 5.4.2.4
   3-Phospho-D-glyceroyl phosphate <-> 2,3-bisphosphonato-D-glycerate(5-) + proton  (cytosol)
   Genes: WEM_RS10375
   MetaNetX MNXR97765

11. Phosphoglycerate Mutase, EC 5.4.2.1, 5.4.2.11, 5.4.2.12
   D-Glycerate 2-phosphate <-> 3-Phospho-D-glycerate  (cytosol)
   Genes: 1169346.3.37_33.peg or 1169346.3.812_33.peg
   Rhea 15904; KEGG R01518; MetaNetX MNXR102547

12. Fructose-Bisphosphatase, EC 3.1.3.11
   D-Fructose 1,6-bisphosphate + Water -> D-Fructose 6-phosphate + hydrogenphosphate  (cytosol)
   Genes: 1169346.3.1761_8.peg or 1169346.3.3907_10.peg or 1169346.3.5047_10.peg
   MetaNetX MNXR99465

13. Glucose-6-Phosphate Isomerase, EC 5.3.1.9
   D-Glucose 6-phosphate <-> D-Fructose 6-phosphate  (cytosol)
   Genes: 1169346.3.1442_27.peg
   MetaNetX MNXR102535

14. phosphoglucomutase, EC 5.4.2.2
   beta D-Glucose 1-phosphate <-> beta-D-glucose 6-phosphate  (cytosol)
   Genes: (WEM_RS13510 or WP_000775761.1) or (WP_000775761.1 or WEM_RS13510)
   MetaNetX MNXR6562

15. Phosphoglucomutase, EC 5.4.2.2, 5.4.2.5, 5.4.2.8
   D-Glucose 1-phosphate <-> D-Glucose 6-phosphate  (cytosol)
   Genes: (WP_001295873.1 or WEM_RS20255) or (WP_000775761.1 or WEM_RS13510)
   KEGG R08639; MetaNetX MNXR102548

16. Salicin 6 phosphate glucohydrolase, EC 3.2.1.86
   Water + Salicin 6-phosphate -> 2-(Hydroxymethyl)phenol + beta-D-glucose 6-phosphate  (cytosol)
   Genes: WEM_RS06880 or (WP_000012592.1 or WEM_RS01375 or WEM_RS05825 or WP_000643257.1 or WEM_RS12820 or WP_001350137.1 or WP_000078750.1 or WP_000110376.1) or (WEM_RS12820 or WP_001350137.1 or WP_000078750.1 or WP_000012592.1 or WEM_RS05825 or WEM_RS01375 or WP_000643257.1 or WP_000110376.1)
   MetaNetX MNXR54928

17. Arbutin 6-phosphate glucohydrolase, EC 3.2.1.86
   Arbutin 6-phosphate + Water -> D-Glucose 6-phosphate + Hydroquinone  (cytosol)
   Genes: WP_000110376.1 or WP_000012592.1 or WEM_RS05825 or WEM_RS01375 or WP_000643257.1 or WEM_RS12820 or WP_001350137.1 or WP_000078750.1
   MetaNetX MNXR80352

18. Arbutin 6-phosphate glucohydrolase, EC 3.2.1.86
   Arbutin 6-phosphate + Water -> beta-D-glucose 6-phosphate + Hydroquinone  (cytosol)
   Genes: WEM_RS06880 or (WP_000110376.1 or WEM_RS12820 or WP_001350137.1 or WP_000078750.1 or WP_000012592.1 or WEM_RS05825 or WEM_RS01375 or WP_000643257.1) or (WP_000110376.1 or WEM_RS12820 or WP_001350137.1 or WP_000078750.1 or WP_000012592.1 or WEM_RS05825 or WEM_RS01375 or WP_000643257.1)
   MetaNetX MNXR79708

19. alpha-D-Hexose 1-phosphate 1,6-phosphomutase
   alpha-D-Hexose 1-phosphate <-> alpha-D-Hexose 6-phosphate  (cytosol)
   Genes: WP_000775761.1 or WEM_RS13510

20. alcohol dehydrogenase (ethanol), EC 1.1.1.1, 1.1.1.71
   Ethanol + Nicotinamide adenine dinucleotide <-> Acetaldehyde + proton + Nicotinamide adenine dinucleotide - reduced  (cytosol)
   Genes: (WEM_RS15470 or WP_000645197.1 or WEM_RS00540 or WEM_RS26900 or WEM_RS22070 or WP_000135342.1 or WEM_RS20315 or WP_000737376.1 or WEM_RS13010 or WEM_RS14160 or WP_001058819.1 or WEM_RS02015 or WP_000234743.1) or (WEM_RS15470 or WP_000645197.1 or WEM_RS00540 or WEM_RS26900 or WEM_RS22070 or WP_000135342.1 or WEM_RS20315 or WP_000737376.1 or WEM_RS13010 or WP_001058819.1 or WEM_RS14160 or WEM_RS02015 or WP_000234743.1)
   Rhea 25293; KEGG R00754; MetaNetX MNXR95725

21. Aldehyde Dehydrogenase (Acetaldehyde, NAD), EC 1.2.1.3, 1.2.1.5
   Acetaldehyde + Water + Nicotinamide adenine dinucleotide -> Acetate + 2 proton + Nicotinamide adenine dinucleotide - reduced  (cytosol)
   Genes: WP_000115979.1 or WP_000153502.1 or WP_000997838.1 or WP_000183978.1
   Rhea 25297; KEGG R00710; MetaNetX MNXR95749

22. Acetyl Coenzyme A Synthetase, EC 6.2.1.1
   Acetate + ATP + Coenzyme A -> Acetyl-CoA + AMP + Diphosphate  (cytosol)
   Genes: WEM_RS16805 or WP_000078225.1
   Rhea 23179; KEGG R00235; MetaNetX MNXR95413

23. pyruvate dehydrogenase (dihydrolipoamide) reversible, EC 2.3.1.12
   S-Acetyldihydrolipoamide + Coenzyme A <-> Acetyl-CoA + dihydrolipoamide  (cytosol)
   Genes: WEM_RS23125
   MetaNetX MNXR55828

24. pyruvate dehydrogenase (dihydrolipoamide dehydrogenase), EC 1.8.1.4
   dihydrolipoamide + Nicotinamide adenine dinucleotide -> proton + lipoamide + Nicotinamide adenine dinucleotide - reduced  (cytosol)
   Genes: WEM_RS23120 or WEM_RS16920 or WEM_RS23120 or WEM_RS22210
   MetaNetX MNXR55548

25. aldehyde dehydrogenase D glyceraldehyde NAD
   D-Glyceraldehyde + Water + Nicotinamide adenine dinucleotide -> D-glycerate + 2 proton + Nicotinamide adenine dinucleotide - reduced  (cytosol)
   Genes: WP_000183978.1 or WP_000997838.1 or WP_000153502.1 or WP_000115979.1

26. 6-phospho-beta-glucosidase, EC 3.2.1.86
   6-Phospho-beta-D-glucosyl-(1,4)-D-glucose + Water -> D-Glucose 6-phosphate + D-glucose  (cytosol)
   Genes: (WP_000643257.1 or WEM_RS01375 or WEM_RS05825 or WP_000012592.1 or WP_000078750.1 or WP_001350137.1 or WEM_RS12820 or WP_000110376.1) or (WP_000110376.1 or WEM_RS01375 or WEM_RS05825 or WP_000643257.1 or WP_000012592.1 or WP_001350137.1 or WP_000078750.1 or WEM_RS12820)
   MetaNetX MNXR93692

27. aldose 1-epimerase (glucose), reversible, EC 5.1.3.3
   beta D-glucose <-> D-glucose  (cytosol)
   Genes: (WEM_RS19995 or WEM_RS00525) or WEM_RS19980
   MetaNetX MNXR93728

28. Hexokinase (D-Glucose:ATP), EC 2.7.1.1, 2.7.1.2
   ATP + D-glucose -> ADP + D-Glucose 6-phosphate + proton  (cytosol)
   Genes: WEM_RS08525 or WP_000170355.1
   Rhea 17828; KEGG R00299; MetaNetX MNXR100612

29. Enolase, EC 4.2.1.11
   D-Glycerate 2-phosphate <-> Water + Phosphoenolpyruvate  (cytosol)
   Genes: 1169346.3.3721_3.peg
   Rhea 10167; KEGG R00658; MetaNetX MNXR97932

30. Pyruvate Kinase, EC 2.7.1.40
   ADP + proton + Phosphoenolpyruvate -> ATP + Pyruvate  (cytosol)
   Genes: 1169346.3.2516_36.peg or 1169346.3.2699_36.peg
   Rhea 18160; KEGG R00200; MetaNetX MNXR103371

31. L-Lactate Dehydrogenase, EC 1.1.1.27
   L-lactate + Nicotinamide adenine dinucleotide <-> proton + Nicotinamide adenine dinucleotide - reduced + Pyruvate  (cytosol)
   Genes: WEM_RS01945 or WEM_RS01945
   Rhea 23447; KEGG R00703; MetaNetX MNXR101040

32. phosphoenolpyruvate synthase, EC 2.7.9.2
   ATP + Water + Pyruvate -> AMP + 2 proton + Phosphoenolpyruvate + hydrogenphosphate  (cytosol)
   Genes: WP_000069409.1 or WEM_RS12135
   MetaNetX MNXR4414

33. fructose-1-phosphate kinase, EC 2.7.1.56
   ATP + D-Fructose 1-phosphate -> ADP + D-Fructose 1,6-bisphosphate + proton  (cytosol)
   Genes: ((WEM_RS09595 or WP_000091263.1) and unknown gene) or (WEM_RS19990 or WP_000053414.1)
   MetaNetX MNXR2301

34. Glucose-1-phosphatase, irreversible
   D-Glucose 1-phosphate + Water -> D-glucose + hydrogenphosphate  (cytosol)
   Genes: WEM_RS18860

35. glucose-1-phosphate adenylyltransferase, EC 2.7.7.27
   ATP + D-Glucose 1-phosphate + proton -> ADP alpha-D-glucoside(2-) + Diphosphate  (cytosol)
   Genes: (WP_000253971.1 or WEM_RS02845) and unknown gene
   MetaNetX MNXR33815

36. ATPD-glucose 6-phosphotransferase, EC 2.7.1.1
   ATP + beta D-glucose -> ADP + beta-D-glucose 6-phosphate + proton  (cytosol)
   Genes: WEM_RS08525 or WP_000170355.1
   MetaNetX MNXR5673

37. 3-Phospho-D-erythronate hydro-lyase
   3-Phospho-D-erythronate <-> Water + Phosphoenol-4-deoxy-3-tetrulosonate  (cytosol)
   Genes: WEM_RS09125 or WP_001255587.1

38. Phosphofructokinase, EC 2.7.1.11
   ATP + D-Tagatose 6-phosphate -> ADP + proton + D-Tagatose 1,6-biphosphate  (cytosol)
   Genes: ((WP_000091263.1 or WEM_RS09595) and unknown gene) or WEM_RS00345 or (WEM_RS19990 or WP_000053414.1)
   MetaNetX MNXR4173

Subsystem: Glycolysis/gluconeogenesis